Exchange/demand reaction in Dorea formicigenerans ATCC 27755
Subsystem of AGORA 1.03 Dorea formicigenerans ATCC 27755, a genome-scale metabolic model of Dorea formicigenerans ATCC 27755. It holds 146 reactions and 113 genes.

- ATP + H2O => ADP + H+ + phosphate in the cytosol. Demand for ATP, Cytosolic, no gene assigned.
- => DNA replication in the cytosol. DNA replication, encoded by (g.1356.peg.1309 or g.1356.peg.2700) and g.1356.peg.1773 and (g.1356.peg.2844 or g.1356.peg.2228) and g.1356.peg.1960 and (g.1356.peg.1704 or g.1356.peg.135 or g.1356.peg.1830 or g.1356.peg.1222) and g.1356.peg.2552 and g.1356.peg.1977 and unknown gene and g.1356.peg.1523 and g.1356.peg.1426 and unknown gene and g.1356.peg.1876 and g.1356.peg.1084 and g.1356.peg.839 and g.1356.peg.2463 and g.1356.peg.1554 and unknown genes and (g.1356.peg.2834 or g.1356.peg.241 or g.1356.peg.2517 or g.1356.peg.2114 or g.1356.peg.721 or g.1356.peg.2779) and g.1356.peg.1521 and g.1356.peg.812 and unknown gene and g.1356.peg.67.
- => Protein biosynthesis in the cytosol. Protein biosynthesis, encoded by g.1356.peg.288 and g.1356.peg.454 and g.1356.peg.49 and g.1356.peg.228 and g.1356.peg.512 and g.1356.peg.916 and g.1356.peg.964 and g.1356.peg.2669 and g.1356.peg.2110 and g.1356.peg.1029 and g.1356.peg.169 and g.1356.peg.2650 and g.1356.peg.2353 and g.1356.peg.2479 and g.1356.peg.74 and g.1356.peg.780 and g.1356.peg.358 and g.1356.peg.2790 and g.1356.peg.1904 and g.1356.peg.730 and g.1356.peg.1691 and g.1356.peg.861 and g.1356.peg.496 and g.1356.peg.31 and g.1356.peg.1080 and g.1356.peg.120 and g.1356.peg.924 and g.1356.peg.30 and g.1356.peg.2272 and g.1356.peg.1902 and g.1356.peg.2533 and g.1356.peg.735 and unknown gene and g.1356.peg.180 and g.1356.peg.2471 and unknown gene and g.1356.peg.2025 and g.1356.peg.629 and g.1356.peg.2450 and g.1356.peg.853 and g.1356.peg.962 and g.1356.peg.683 and (g.1356.peg.1268 or g.1356.peg.2213) and g.1356.peg.137 and g.1356.peg.1783 and g.1356.peg.2092 and g.1356.peg.2461 and g.1356.peg.2123 and g.1356.peg.402 and g.1356.peg.641 and g.1356.peg.733 and g.1356.peg.128 and g.1356.peg.1193 and g.1356.peg.1680 and g.1356.peg.78 and g.1356.peg.2754 and g.1356.peg.549 and g.1356.peg.302 and g.1356.peg.1992 and g.1356.peg.2953 and g.1356.peg.2179 and g.1356.peg.818 and g.1356.peg.2783 and g.1356.peg.191 and g.1356.peg.1485 and g.1356.peg.367 and g.1356.peg.2070 and g.1356.peg.1283 and g.1356.peg.382 and g.1356.peg.1159 and g.1356.peg.879 and unknown gene and g.1356.peg.273 and g.1356.peg.1400 and g.1356.peg.553 and g.1356.peg.984 and g.1356.peg.1275.
- => RNA transcription in the cytosol. RNA transcription, encoded by g.1356.peg.2469 and g.1356.peg.434 and g.1356.peg.342 and unknown genes and g.1356.peg.865 and unknown gene and g.1356.peg.1660 and g.1356.peg.970 and g.1356.peg.2206 and g.1356.peg.1123 and g.1356.peg.588 and g.1356.peg.559.
Boundary reactions, cytosol, leaves the system: 5-Methylthio-D-ribose; 5-Deoxyadenosine; L-homocysteine.
Boundary reactions, cytosol, both ways: 4,5-dihydroxy-2,3-pentanedione; Produced biomass; Peptidoglycan polymer (n-1 subunits); Reduced glutathione.
Boundary reactions, extracellular space, both ways: 1,2-Diacyl-sn-glycerol (dioctadecanoyl, n-C18:0); 12-Dehydrocholate; meso-2,6-Diaminoheptanedioate; L-cysteate(1-); acetate; acetaldehyde; N-acetyl-D-glucosamine; Adenosylcobalamin; L-alanine; L-alanyl-L-aspartate; L-alanyl-L-glutamine; L-alanyl-L-glutamate; L-alanylglycine; L-alanyl-L-histidine; L-alanyl-L-leucine; L-alanyl-L-threonine; Allantoin; AMP; L-arabinose; Arbutin; L-argininium(1+); Arsenobetaine; L-asparagine; L-aspartate(1-); Biotin; butanesulfonate; calcium(2+); Cob(I)alamin; Cob(II)alamin; Cadmium; L-cysteinylglycine; Cholate; Chloride; carbon dioxide; Co2+; chromate; cytosine; Cu2+; L-cysteine; Deoxycytidine; 2-deoxy-D-ribose; ethanesulfonate; ethanol; Fe2+; Fe3+; Folate; Formate; D-Fructose; Fumarate; D-Galactose; galactitol; D-Glucosamine; glycolaldehyde; D-glucose; L-glutamine; L-glutamate(1-); Glycine; Glycyl-L-asparagine; Glycyl-L-aspartate; glycine betaine; Glycerol; Glycerol 3-phosphate; Gly-Cys; Glycyl-L-glutamine; Glycyl-L-glutamate; Glycylleucine; Glycyl-L-methionine; Glycylphenylalanine; Glycylproline; Glycyl-L-tyrosine; Guanine; proton; Water; hexanesulfonate; Hg2+; L-histidine; Hypoxanthine; L-isoleucine; Isethionic acid; potassium; (S)-lactate; Lactose; L-leucine; L-lysinium(1+); Maltose; Maltohexaose; maltotriose; D-Mannose; L-methionine; L-methionyl-L-alanine; magnesium; Mn2+; D-Mannitol; 3-(n-Morpholino)Propanesulfonic Acid; Menaquinone 7; methanesulfonate; Sodium; Nicotinate; Ammonium; NMN; O2; Ornithine; Lead; L-phenylalanine; Protoheme; hydrogenphosphate; (R)-Pantothenate; propionate; L-proline; Pyridoxamine; Pyridoxal; Pyridoxine; D-ribose; Riboflavin; Salicin; D-glucitol; L-serine; Siroheme; sulfate; Spermidine; Succinate; Sucrose; sulfoacetate; Taurine; Thiamin; L-threonine; Trehalose; L-tryptophan; tyraminium; L-tyrosine; uracil; L-valine; Xanthine; aldehydo-D-xylose; Zinc.